# Cardiolipin Biosynthesis CL(i-14:0/a-13:0/i-21:0/i-19:0) (SMP0061114, PW062065)

Organism: Homo sapiens
Category: Disease

## Summary
Cardiolipin (CL) is an important component of the inner mitochondrial membrane where it constitutes about 20% of the total lipid composition. It is essential for the optimal function of numerous enzymes that are involved in mitochondrial energy metabolism. (Wikipedia) Cardiolipin biosynthesis occurs mainly in the mitochondria, but there also exists an alternative synthesis route for CDP-diacylglycerol that takes place in the endoplasmic reticulum. This second route may supplement this pathway. All membrane-localized enzymes are coloured dark green in the image. First, dihydroxyacetone phosphate (or glycerone phosphate) from glycolysis is used by the cytosolic enzyme glycerol-3-phosphate dehydrogenase [NAD(+)] to synthesize sn-glycerol 3-phosphate. Second, the mitochondrial outer membrane enzyme glycerol-3-phosphate acyltransferase esterifies an acyl-group to the sn-1 position of sn-glycerol 3-phosphate to form 1-acyl-sn-glycerol 3-phosphate (lysophosphatidic acid or LPA). Third, the enzyme 1-acyl-sn-glycerol-3-phosphate acyltransferase converts LPA into phosphatidic acid (PA or 1,2-diacyl-sn-glycerol 3-phosphate) by esterifying an acyl-group to the sn-2 position of the glycerol backbone. PA is then transferred to the inner mitochondrial membrane to continue cardiolipin synthesis. Fourth, magnesium-dependent phosphatidate cytidylyltransferase catalyzes the conversion of PA into CDP-diacylglycerol. Fifth, CDP-diacylglycerol--glycerol-3-phosphate 3-phosphatidyltransferase synthesizes phosphatidylglycerophosphate (PGP). Sixth, phosphatidylglycerophosphatase and protein-tyrosine phosphatase dephosphorylates PGP to form phosphatidylglycerol (PG). Last, cardiolipin synthase catalyzes the synthesis of cardiolipin by transferring a phosphatidyl group from a second CDP-diacylglycerol to PG. It requires a divalent metal cation cofactor. Newly synthesized cardiolipins undergo remodeling, a process carried out by the enzyme tafazzin. A mutated tafazzin gene disrupts this post-synthetic remodeling and causes Barth syndrome (BTHS), an X-linked human disease (PMID: 16973164). BTHS patients seem to lack acyl specificity and consequently, many potential cardiolipin species can exist (PMID: 16226238).

## Proteins
Phosphatidate cytidylyltransferase 2 (CDS2, O95674); Cardiolipin synthase (CRLS1, Q9UJA2); CDP-diacylglycerol--glycerol-3-phosphate 3-phosphatidyltransferase, mitochondrial (PGS1, Q32NB8); Glycerol-3-phosphate acyltransferase 1, mitochondrial (GPAM, Q9HCL2); Glycerol-3-phosphate dehydrogenase [NAD(+)], cytoplasmic (GPD1, P21695); Phosphatidylglycerophosphatase and protein-tyrosine phosphatase 1 (PTPMT1, Q8WUK0); 1-acyl-sn-glycerol-3-phosphate acyltransferase epsilon (AGPAT5, Q9NUQ2)

## Metabolites
Anteisotridecanoyl-CoA; CDP-DG(i-14:0/a-13:0); CDP-DG(i-21:0/i-19:0); CL(i-14:0/a-13:0/i-21:0/i-19:0); Coenzyme A; Cytidine monophosphate; Cytidine triphosphate; Dihydroxyacetone phosphate; Glycerol 3-phosphate; Hydrogen Ion; Isotetradecanoyl-CoA; LPA(i-14:0/0:0); NAD; NADH; PA(i-14:0/a-13:0); PG(i-14:0/a-13:0); PGP(i-14:0/a-13:0); Phosphate; Pyrophosphate; Water

## Reactions and transport
1. NADH + Dihydroxyacetone phosphate + Hydrogen Ion => NAD + Glycerol 3-phosphate; catalysed by Glycerol-3-phosphate dehydrogenase [NAD(+)], cytoplasmic (GPD1)
2. Isotetradecanoyl-CoA + Glycerol 3-phosphate => Coenzyme A + LPA(i-14:0/0:0); catalysed by Glycerol-3-phosphate acyltransferase 1, mitochondrial (GPAM)
3. LPA(i-14:0/0:0) + Anteisotridecanoyl-CoA => Coenzyme A + PA(i-14:0/a-13:0); catalysed by 1-acyl-sn-glycerol-3-phosphate acyltransferase epsilon (AGPAT5)
4. Cytidine triphosphate + PA(i-14:0/a-13:0) => CDP-DG(i-14:0/a-13:0) + Pyrophosphate; catalysed by Phosphatidate cytidylyltransferase 2 (CDS2); EC 2.7.7.41
5. CDP-DG(i-14:0/a-13:0) + Glycerol 3-phosphate => Cytidine monophosphate + PGP(i-14:0/a-13:0); catalysed by CDP-diacylglycerol--glycerol-3-phosphate 3-phosphatidyltransferase, mitochondrial (PGS1); EC 2.7.8.5
6. Water + PGP(i-14:0/a-13:0) => PG(i-14:0/a-13:0) + Phosphate; catalysed by Phosphatidylglycerophosphatase and protein-tyrosine phosphatase 1 (PTPMT1)
7. PG(i-14:0/a-13:0) + CDP-DG(i-21:0/i-19:0) => Cytidine monophosphate + CL(i-14:0/a-13:0/i-21:0/i-19:0); catalysed by Cardiolipin synthase (CRLS1)

## Linked pathways
Glycolysis via Dihydroxyacetone phosphate

## References
PMID 16678169, PMID 21173190, PMID 22409430, PMID 18238778, PMID 16460752, PMID 24549054, PMID 7772607, PMID 14702039, PMID 17974005